# Biosynthesis of secondary metabolites - Methanosarcina vacuolata (part 1 of 2)
KEGG pathway mvc01110
Organism: Methanosarcina vacuolata (Prokaryotes > Archaea > Methanobacteriota > Methanosarcina)
Projected from a reference pathway through KEGG orthologs, so not all of it need apply to this organism.
Class: Pathway map

[Valine/isoleucine biosynthesis, pyruvate => valine / 2-oxobutanoate => isoleucine (module M00019, complete in this genome)]
(1) Pyruvate <=> (S)-2-Acetolactate. (S)-2-Acetolactate + CO2 <=> 2 Pyruvate (R00226, EC 2.2.1.6). Catalysed by acetolactate synthase I/II/III large subunit: MSVAZ_1012, MSVAZ_1882; acetolactate synthase I/III small subunit: MSVAZ_1013.
(2) (S)-2-Acetolactate <=> 3-Hydroxy-3-methyl-2-oxobutanoic acid (R05071, EC 1.1.1.86). Catalysed by ketol-acid reductoisomerase: MSVAZ_1014.
(3) 3-Hydroxy-3-methyl-2-oxobutanoic acid <=> (R)-2,3-Dihydroxy-3-methylbutanoate. (R)-2,3-Dihydroxy-3-methylbutanoate + NADP+ <=> 3-Hydroxy-3-methyl-2-oxobutanoic acid + NADPH + H+ (R04440, EC 1.1.1.86). Catalysed by ketol-acid reductoisomerase: MSVAZ_1014.
Alternative to steps 2-3: (S)-2-Acetolactate => (R)-2,3-Dihydroxy-3-methylbutanoate. (R)-2,3-Dihydroxy-3-methylbutanoate + NADP+ <=> (S)-2-Acetolactate + NADPH + H+ (R04439, EC 1.1.1.86). Catalysed by ketol-acid reductoisomerase: MSVAZ_1014.
(4) (R)-2,3-Dihydroxy-3-methylbutanoate <=> 3-Methyl-2-oxobutanoic acid. (R)-2,3-Dihydroxy-3-methylbutanoate <=> 3-Methyl-2-oxobutanoic acid + H2O (R04441, EC 4.2.1.9). Catalysed by dihydroxy-acid dehydratase: MSVAZ_2235, MSVAZ_2442.
(5) 3-Methyl-2-oxobutanoic acid <=> L-Valine. L-Valine + 2-Oxoglutarate <=> 3-Methyl-2-oxobutanoic acid + L-Glutamate (R01214, EC 2.6.1.42). Catalysed by branched-chain amino acid aminotransferase: MSVAZ_1373, MSVAZ_2878.
(6) New starting compound: 2-Oxobutanoate <=> (S)-2-Aceto-2-hydroxybutanoate. Pyruvate + 2-Oxobutanoate <=> (S)-2-Aceto-2-hydroxybutanoate + CO2 (R08648, EC 2.2.1.6). Catalysed by acetolactate synthase I/II/III large subunit: MSVAZ_1012, MSVAZ_1882; acetolactate synthase I/III small subunit: MSVAZ_1013.
(7) (S)-2-Aceto-2-hydroxybutanoate <=> (R)-3-Hydroxy-3-methyl-2-oxopentanoate (R05069, EC 1.1.1.86). Catalysed by ketol-acid reductoisomerase: MSVAZ_1014.
(8) (R)-3-Hydroxy-3-methyl-2-oxopentanoate <=> (R)-2,3-Dihydroxy-3-methylpentanoate. (R)-2,3-Dihydroxy-3-methylpentanoate + NADP+ <=> (R)-3-Hydroxy-3-methyl-2-oxopentanoate + NADPH + H+ (R05068, EC 1.1.1.86). Catalysed by ketol-acid reductoisomerase: MSVAZ_1014.
(9) (R)-2,3-Dihydroxy-3-methylpentanoate <=> (S)-3-Methyl-2-oxopentanoic acid. (R)-2,3-Dihydroxy-3-methylpentanoate <=> (S)-3-Methyl-2-oxopentanoic acid + H2O (R05070, EC 4.2.1.9). Catalysed by dihydroxy-acid dehydratase: MSVAZ_2235, MSVAZ_2442.
(10) (S)-3-Methyl-2-oxopentanoic acid <=> L-Isoleucine. L-Isoleucine + 2-Oxoglutarate <=> (S)-3-Methyl-2-oxopentanoic acid + L-Glutamate (R02199, EC 2.6.1.42). Catalysed by branched-chain amino acid aminotransferase: MSVAZ_1373, MSVAZ_2878.

[C5 isoprenoid biosynthesis, mevalonate pathway, archaea (module M00849, complete in this genome)]
(1) Acetyl-CoA <=> Acetoacetyl-CoA. 2 Acetyl-CoA <=> CoA + Acetoacetyl-CoA (R00238, EC 2.3.1.9). Catalysed by acetyl-CoA C-acetyltransferase: MSVAZ_2906.
(2) Acetoacetyl-CoA + Acetyl-CoA <=> (S)-3-Hydroxy-3-methylglutaryl-CoA. (S)-3-Hydroxy-3-methylglutaryl-CoA + CoA <=> Acetyl-CoA + H2O + Acetoacetyl-CoA (R01978, EC 2.3.3.10). Catalysed by hydroxymethylglutaryl-CoA synthase: MSVAZ_2905.
(3) (S)-3-Hydroxy-3-methylglutaryl-CoA <=> (R)-Mevalonate. (R)-Mevalonate + CoA + 2 NADP+ <=> (S)-3-Hydroxy-3-methylglutaryl-CoA + 2 NADPH + 2 H+ (R02082, EC 1.1.1.34). Catalysed by hydroxymethylglutaryl-CoA reductase (NADPH): MSVAZ_1179.
(4) (R)-Mevalonate <=> (R)-5-Phosphomevalonate. ATP + (R)-Mevalonate <=> ADP + (R)-5-Phosphomevalonate (R02245, EC 2.7.1.36). Catalysed by mevalonate kinase: MSVAZ_0529.
(5) (R)-5-Phosphomevalonate <=> trans-Anhydromevalonate 5-phosphate. (R)-5-Phosphomevalonate <=> trans-Anhydromevalonate 5-phosphate + H2O (R12894, EC 4.2.1.182). Catalysed by phosphomecalonate degydratase small subunit: MSVAZ_0317; phosphomecalonate degydratase large subunit: MSVAZ_0316.
(6) trans-Anhydromevalonate 5-phosphate <=> Isopentenyl phosphate. trans-Anhydromevalonate 5-phosphate <=> Isopentenyl phosphate + CO2 (R12895, EC 4.1.1.126). Catalysed by flavin prenyltransferase: MSVAZ_2558; anhydromevalonate phosphate decarboxylase: MSVAZ_0315.
(7) From the product of step 3: (R)-Mevalonate <=> (R)-Mevalonate 3-phosphate. Reaction R10779. No gene is listed for this step.
(8) (R)-Mevalonate 3-phosphate <=> (R)-Mevalonate 3,5-bisphosphate. Reaction R10780. No gene is listed for this step.
(9) (R)-Mevalonate 3,5-bisphosphate <=> Isopentenyl phosphate. Reaction R10781. No gene is listed for this step.
(10) Isopentenyl phosphate <=> Isopentenyl diphosphate. ATP + Isopentenyl phosphate <=> ADP + Isopentenyl diphosphate (R10093, EC 2.7.4.26). Catalysed by isopentenyl phosphate kinase: MSVAZ_0528.
(11) Isopentenyl diphosphate <=> Dimethylallyl diphosphate (R01123, EC 5.3.3.2). Catalysed by isopentenyl-diphosphate Delta-isomerase: MSVAZ_0527.

[Tryptophan biosynthesis, chorismate => tryptophan (module M00023, complete in this genome)]
(1) Chorismate <=> Anthranilate. Chorismate + Ammonia <=> Anthranilate + Pyruvate + H2O (R00985, EC 4.1.3.27). Catalysed by anthranilate synthase component I: MSVAZ_2118; anthranilate synthase component II: MSVAZ_2117. Alternatively: Chorismate + L-Glutamine <=> Anthranilate + Pyruvate + L-Glutamate (R00986, EC 4.1.3.27). Catalysed by anthranilate synthase component I: MSVAZ_2118; anthranilate synthase component II: MSVAZ_2117.
(2) Anthranilate <=> N-(5-Phospho-D-ribosyl)anthranilate. N-(5-Phospho-D-ribosyl)anthranilate + Diphosphate <=> Anthranilate + 5-Phospho-alpha-D-ribose 1-diphosphate (R01073, EC 2.4.2.18). Catalysed by anthranilate phosphoribosyltransferase: MSVAZ_2120.
(3) N-(5-Phospho-D-ribosyl)anthranilate <=> 1-(2-Carboxyphenylamino)-1-deoxy-D-ribulose 5-phosphate (R03509, EC 5.3.1.24). Catalysed by phosphoribosylanthranilate isomerase: MSVAZ_2119.
(4) 1-(2-Carboxyphenylamino)-1-deoxy-D-ribulose 5-phosphate <=> Indoleglycerol phosphate. 1-(2-Carboxyphenylamino)-1-deoxy-D-ribulose 5-phosphate <=> Indoleglycerol phosphate + CO2 + H2O (R03508, EC 4.1.1.48). Catalysed by indole-3-glycerol phosphate synthase: MSVAZ_2123.
(5) Indoleglycerol phosphate <=> L-Tryptophan. L-Serine + Indoleglycerol phosphate <=> L-Tryptophan + D-Glyceraldehyde 3-phosphate + H2O (R02722, EC 4.2.1.20). Catalysed by tryptophan synthase alpha chain: MSVAZ_2121; tryptophan synthase beta chain: MSVAZ_2122; tryptophan synthase beta chain: MSVAZ_2168.

[C10-C20 isoprenoid biosynthesis, bacteria (module M00364, complete in this genome)]
(1) Dimethylallyl diphosphate + Isopentenyl diphosphate <=> Geranyl diphosphate. Dimethylallyl diphosphate + Isopentenyl diphosphate <=> Diphosphate + Geranyl diphosphate (R01658, EC 2.5.1.1). Catalysed by geranylgeranyl diphosphate synthase, type I: MSVAZ_0525.
(2) Geranyl diphosphate + Isopentenyl diphosphate <=> trans,trans-Farnesyl diphosphate. Geranyl diphosphate + Isopentenyl diphosphate <=> Diphosphate + trans,trans-Farnesyl diphosphate (R02003, EC 2.5.1.10). Catalysed by geranylgeranyl diphosphate synthase, type I: MSVAZ_0525.
(3) trans,trans-Farnesyl diphosphate + Isopentenyl diphosphate <=> Geranylgeranyl diphosphate. trans,trans-Farnesyl diphosphate + Isopentenyl diphosphate <=> Diphosphate + Geranylgeranyl diphosphate (R02061, EC 2.5.1.29). Catalysed by geranylgeranyl diphosphate synthase, type I: MSVAZ_0525.

[Leucine biosynthesis, 2-oxoisovalerate => 2-oxoisocaproate (module M00432, complete in this genome)]
(1) 3-Methyl-2-oxobutanoic acid + Acetyl-CoA <=> alpha-Isopropylmalate. alpha-Isopropylmalate + CoA <=> Acetyl-CoA + 3-Methyl-2-oxobutanoic acid + H2O (R01213, EC 2.3.3.13). Catalysed by 2-isopropylmalate synthase: MSVAZ_0070.
(2) alpha-Isopropylmalate <=> (2R,3S)-3-Isopropylmalate. alpha-Isopropylmalate <=> 2-Isopropylmaleate + H2O (R03968, EC 4.2.1.33). Catalysed by 3-isopropylmalate/(R)-2-methylmalate dehydratase large subunit: MSVAZ_1140; 3-isopropylmalate/(R)-2-methylmalate dehydratase small subunit: MSVAZ_0241. Then: (2R,3S)-3-Isopropylmalate <=> 2-Isopropylmaleate + H2O (R04001, EC 4.2.1.33). Catalysed by 3-isopropylmalate/(R)-2-methylmalate dehydratase large subunit: MSVAZ_1140; 3-isopropylmalate/(R)-2-methylmalate dehydratase small subunit: MSVAZ_0241.
(3) (2R,3S)-3-Isopropylmalate => 4-Methyl-2-oxopentanoate. Reaction R04426 then R01652. No gene is listed for this step.

[Heme biosynthesis, archaea, siroheme => heme (module M00847, complete in this genome)]
(1) Siroheme <=> 12,18-Didecarboxysiroheme. Siroheme <=> 12,18-Didecarboxysiroheme + 2 CO2 (R12000, EC 4.1.1.111). Catalysed by siroheme decarboxylase: MSVAZ_0558, MSVAZ_0559.
(2) 12,18-Didecarboxysiroheme <=> Fe-coproporphyrin III (R12001). Catalysed by Fe-coproporphyrin III synthase: MSVAZ_2651.
(3) Fe-coproporphyrin III <=> Heme. Fe-coproporphyrin III + 2 S-Adenosyl-L-methionine <=> Heme + 2 CO2 + 2 5'-Deoxyadenosine + 2 L-Methionine (R12002, EC 1.3.98.6). Catalysed by AdoMet-dependent heme synthase: MSVAZ_0560.

[Cysteine biosynthesis, serine => cysteine (module M00021, complete in this genome)]
(1) L-Serine <=> O-Acetyl-L-serine. L-Serine + Acetyl-CoA <=> O-Acetyl-L-serine + CoA (R00586, EC 2.3.1.30). Catalysed by serine O-acetyltransferase: MSVAZ_0164, MSVAZ_0846, MSVAZ_1069, MSVAZ_1399.
(2) O-Acetyl-L-serine + Hydrogen sulfide <=> L-Cysteine. O-Acetyl-L-serine + Hydrogen sulfide <=> L-Cysteine + Acetate (R00897, EC 2.5.1.47). Catalysed by cysteine synthase: MSVAZ_1068, MSVAZ_1398.

[Histidine biosynthesis, PRPP => histidine (module M00026, partly present)]
(1) 5-Phospho-alpha-D-ribose 1-diphosphate <=> 1-(5-Phospho-D-ribosyl)-ATP. 1-(5-Phospho-D-ribosyl)-ATP + Diphosphate <=> ATP + 5-Phospho-alpha-D-ribose 1-diphosphate (R01071, EC 2.4.2.17). Catalysed by ATP phosphoribosyltransferase: MSVAZ_3332.
(2) 1-(5-Phospho-D-ribosyl)-ATP <=> Phosphoribosyl-AMP. 1-(5-Phospho-D-ribosyl)-ATP + H2O <=> Phosphoribosyl-AMP + Diphosphate (R04035, EC 3.6.1.31). Catalysed by phosphoribosyl-ATP pyrophosphohydrolase: MSVAZ_1139.
(3) Phosphoribosyl-AMP <=> 5-(5-Phospho-D-ribosylaminoformimino)-1-(5-phosphoribosyl)-imidazole-4-carboxamide. Phosphoribosyl-AMP + H2O <=> 5-(5-Phospho-D-ribosylaminoformimino)-1-(5-phosphoribosyl)-imidazole-4-carboxamide (R04037, EC 3.5.4.19). Catalysed by phosphoribosyl-AMP cyclohydrolase: MSVAZ_1838.
(4) 5-(5-Phospho-D-ribosylaminoformimino)-1-(5-phosphoribosyl)-imidazole-4-carboxamide <=> N-(5'-Phospho-D-1'-ribulosylformimino)-5-amino-1-(5''-phospho-D-ribosyl)-4-imidazolecarboxamide (R04640, EC 5.3.1.16). Catalysed by phosphoribosylformimino-5-aminoimidazole carboxamide ribotide isomerase: MSVAZ_0171, MSVAZ_3329.
(5) N-(5'-Phospho-D-1'-ribulosylformimino)-5-amino-1-(5''-phospho-D-ribosyl)-4-imidazolecarboxamide <=> D-erythro-1-(Imidazol-4-yl)glycerol 3-phosphate. N-(5'-Phospho-D-1'-ribulosylformimino)-5-amino-1-(5''-phospho-D-ribosyl)-4-imidazolecarboxamide + L-Glutamine <=> D-erythro-1-(Imidazol-4-yl)glycerol 3-phosphate + 1-(5'-Phosphoribosyl)-5-amino-4-imidazolecarboxamide + L-Glutamate (R04558, EC 4.3.2.10). Catalysed by imidazole glycerol-phosphate synthase subunit HisF: MSVAZ_0491; imidazole glycerol-phosphate synthase subunit HisH: MSVAZ_2271.
(6) D-erythro-1-(Imidazol-4-yl)glycerol 3-phosphate <=> 3-(Imidazol-4-yl)-2-oxopropyl phosphate. D-erythro-1-(Imidazol-4-yl)glycerol 3-phosphate <=> 3-(Imidazol-4-yl)-2-oxopropyl phosphate + H2O (R03457, EC 4.2.1.19). Catalysed by imidazoleglycerol-phosphate dehydratase: MSVAZ_3328.
(7) 3-(Imidazol-4-yl)-2-oxopropyl phosphate <=> L-Histidinol phosphate. L-Histidinol phosphate + 2-Oxoglutarate <=> 3-(Imidazol-4-yl)-2-oxopropyl phosphate + L-Glutamate (R03243, EC 2.6.1.9). Catalysed by histidinol-phosphate aminotransferase: MSVAZ_3390.
(8) L-Histidinol phosphate <=> L-Histidinol. Reaction R03013. No gene is listed for this step.
(9) L-Histidinol <=> L-Histidinal. L-Histidinol + NAD+ <=> L-Histidinal + NADH + H+ (R03012, EC 1.1.1.23). Catalysed by histidinol dehydrogenase: MSVAZ_2153.
(10) L-Histidinal <=> L-Histidine. L-Histidinal + H2O + NAD+ <=> L-Histidine + NADH + H+ (R01163, EC 1.1.1.23). Catalysed by histidinol dehydrogenase: MSVAZ_2153.

[Lysine biosynthesis, DAP aminotransferase pathway, aspartate => lysine (module M00527, partly present)]
(1) L-Aspartate <=> 4-Phospho-L-aspartate. ATP + L-Aspartate <=> ADP + 4-Phospho-L-aspartate (R00480, EC 2.7.2.4). Catalysed by aspartate kinase: MSVAZ_3379.
(2) 4-Phospho-L-aspartate <=> L-Aspartate 4-semialdehyde. L-Aspartate 4-semialdehyde + Orthophosphate + NADP+ <=> 4-Phospho-L-aspartate + NADPH + H+ (R02291, EC 1.2.1.11). Catalysed by aspartate-semialdehyde dehydrogenase: MSVAZ_0303.
(3) L-Aspartate 4-semialdehyde <=> (2S,4S)-4-Hydroxy-2,3,4,5-tetrahydrodipicolinate. L-Aspartate 4-semialdehyde + Pyruvate <=> (2S,4S)-4-Hydroxy-2,3,4,5-tetrahydrodipicolinate + H2O (R10147, EC 4.3.3.7). Catalysed by 4-hydroxy-tetrahydrodipicolinate synthase: MSVAZ_0122.
(4) (2S,4S)-4-Hydroxy-2,3,4,5-tetrahydrodipicolinate <=> 2,3,4,5-Tetrahydrodipicolinate. 2,3,4,5-Tetrahydrodipicolinate + NAD+ + H2O <=> (2S,4S)-4-Hydroxy-2,3,4,5-tetrahydrodipicolinate + NADH + H+ (R04198, EC 1.17.1.8). Catalysed by 4-hydroxy-tetrahydrodipicolinate reductase: MSVAZ_0121. Alternatively: 2,3,4,5-Tetrahydrodipicolinate + NADP+ + H2O <=> (2S,4S)-4-Hydroxy-2,3,4,5-tetrahydrodipicolinate + NADPH + H+ (R04199, EC 1.17.1.8). Catalysed by 4-hydroxy-tetrahydrodipicolinate reductase: MSVAZ_0121.
(5) 2,3,4,5-Tetrahydrodipicolinate <=> LL-2,6-Diaminoheptanedioate. LL-2,6-Diaminoheptanedioate + 2-Oxoglutarate <=> 2,3,4,5-Tetrahydrodipicolinate + L-Glutamate + H2O (R07613, EC 2.6.1.83). Catalysed by LL-diaminopimelate aminotransferase: MSVAZ_1720.
(6) LL-2,6-Diaminoheptanedioate <=> meso-2,6-Diaminoheptanedioate. Reaction R02735. No gene is listed for this step.
(7) meso-2,6-Diaminoheptanedioate <=> L-Lysine. meso-2,6-Diaminoheptanedioate <=> L-Lysine + CO2 (R00451, EC 4.1.1.20). Catalysed by diaminopimelate decarboxylase: MSVAZ_2571.

[Siroheme biosynthesis, glutamyl-tRNA => siroheme (module M00846, partly present)]
(1) L-Glutamyl-tRNA(Glu) <=> (S)-4-Amino-5-oxopentanoate. L-Glutamyl-tRNA(Glu) + NADPH + H+ <=> (S)-4-Amino-5-oxopentanoate + tRNA(Glu) + NADP+ (R04109, EC 1.2.1.70). Catalysed by glutamyl-tRNA reductase: MSVAZ_0556.
(2) (S)-4-Amino-5-oxopentanoate <=> 5-Aminolevulinate. 5-Aminolevulinate <=> (S)-4-Amino-5-oxopentanoate (R02272, EC 5.4.3.8). Catalysed by glutamate-1-semialdehyde 2,1-aminomutase: MSVAZ_0554.
(3) 5-Aminolevulinate <=> Porphobilinogen. 2 5-Aminolevulinate <=> Porphobilinogen + 2 H2O (R00036, EC 4.2.1.24). Catalysed by porphobilinogen synthase: MSVAZ_0555.
(4) Porphobilinogen <=> Hydroxymethylbilane. 4 Porphobilinogen + H2O <=> Hydroxymethylbilane + 4 Ammonia (R00084, EC 2.5.1.61). Catalysed by hydroxymethylbilane synthase: MSVAZ_0553.
(5) Hydroxymethylbilane <=> Uroporphyrinogen III. Hydroxymethylbilane <=> Uroporphyrinogen III + H2O (R03165, EC 4.2.1.75). Catalysed by uroporphyrinogen-III synthase: MSVAZ_2652.
(6) Uroporphyrinogen III <=> Precorrin 2. 2 S-Adenosyl-L-methionine + Uroporphyrinogen III <=> 2 S-Adenosyl-L-homocysteine + Precorrin 2 (R03194, EC 2.1.1.107). Catalysed by uroporphyrin-III C-methyltransferase: MSVAZ_2653.
(7) Precorrin 2 <=> Sirohydrochlorin. Precorrin 2 + NAD+ <=> Sirohydrochlorin + NADH + H+ (R03947, EC 1.3.1.76). Catalysed by precorrin-2 dehydrogenase: MSVAZ_0557.
(8) Sirohydrochlorin <=> Siroheme. Reaction R02864. No gene is listed for this step.

[Shikimate pathway, phosphoenolpyruvate + erythrose-4P => chorismate (module M00022, partly present)]
(1) Phosphoenolpyruvate + D-Erythrose 4-phosphate <=> 2-Dehydro-3-deoxy-D-arabino-heptonate 7-phosphate. Reaction R01826. No gene is listed for this step.
(2) 2-Dehydro-3-deoxy-D-arabino-heptonate 7-phosphate <=> 3-Dehydroquinate. Reaction R03083. No gene is listed for this step.
(3) 3-Dehydroquinate <=> 3-Dehydroshikimate. 3-Dehydroquinate <=> 3-Dehydroshikimate + H2O (R03084, EC 4.2.1.10). Catalysed by 3-dehydroquinate dehydratase I: MSVAZ_3441.
(4) 3-Dehydroshikimate <=> Shikimate. Shikimate + NADP+ <=> 3-Dehydroshikimate + NADPH + H+ (R02413, EC 1.1.1.25). Catalysed by shikimate dehydrogenase: MSVAZ_3442.
(5) Shikimate <=> Shikimate 3-phosphate. ATP + Shikimate <=> ADP + Shikimate 3-phosphate (R02412, EC 2.7.1.71). Catalysed by shikimate kinase: MSVAZ_1855, MSVAZ_2089.
(6) Shikimate 3-phosphate <=> 5-O-(1-Carboxyvinyl)-3-phosphoshikimate. Phosphoenolpyruvate + Shikimate 3-phosphate <=> Orthophosphate + 5-O-(1-Carboxyvinyl)-3-phosphoshikimate (R03460, EC 2.5.1.19). Catalysed by 3-phosphoshikimate 1-carboxyvinyltransferase: MSVAZ_3411.
(7) 5-O-(1-Carboxyvinyl)-3-phosphoshikimate <=> Chorismate. 5-O-(1-Carboxyvinyl)-3-phosphoshikimate <=> Chorismate + Orthophosphate (R01714, EC 4.2.3.5). Catalysed by chorismate synthase: MSVAZ_0591.

[Threonine biosynthesis, aspartate => homoserine => threonine (module M00018, partly present)]
(1) L-Aspartate <=> 4-Phospho-L-aspartate. Reaction R00480 (MSVAZ_3379), as in step 1 of module M00527.
(2) 4-Phospho-L-aspartate <=> L-Aspartate 4-semialdehyde. Reaction R02291 (MSVAZ_0303), as in step 2 of module M00527.
(3) L-Aspartate 4-semialdehyde <=> L-Homoserine. L-Homoserine + NAD+ <=> L-Aspartate 4-semialdehyde + NADH + H+ (R01773, EC 1.1.1.3). Catalysed by homoserine dehydrogenase: MSVAZ_2466. Alternatively: L-Homoserine + NADP+ <=> L-Aspartate 4-semialdehyde + NADPH + H+ (R01775, EC 1.1.1.3). Catalysed by homoserine dehydrogenase: MSVAZ_2466.
(4) L-Homoserine <=> O-Phospho-L-homoserine. Reaction R01771. No gene is listed for this step.
(5) O-Phospho-L-homoserine <=> L-Threonine. O-Phospho-L-homoserine + H2O <=> L-Threonine + Orthophosphate (R01466, EC 4.2.3.1). Catalysed by threonine synthase: MSVAZ_1246.

[Ornithine-ammonia cycle (module M00978, partly present)]
(1) Ammonia <=> L-Glutamine. ATP + L-Glutamate + Ammonia <=> ADP + Orthophosphate + L-Glutamine (R00253, EC 6.3.1.2). Catalysed by glutamine synthetase: MSVAZ_1292, MSVAZ_3230.
(2) L-Glutamine <=> Carbamoyl phosphate. 2 ATP + L-Glutamine + HCO3- + H2O <=> 2 ADP + Orthophosphate + L-Glutamate + Carbamoyl phosphate (R00575, EC 6.3.5.5). Catalysed by carbamoyl-phosphate synthase large subunit: MSVAZ_0702; carbamoyl-phosphate synthase small subunit: MSVAZ_0701.
(3) Carbamoyl phosphate <=> L-Citrulline. Carbamoyl phosphate + L-Ornithine <=> Orthophosphate + L-Citrulline (R01398, EC 2.1.3.3). Catalysed by ornithine carbamoyltransferase: MSVAZ_2281.
(4) L-Citrulline <=> N-(L-Arginino)succinate. ATP + L-Citrulline + L-Aspartate <=> AMP + Diphosphate + N-(L-Arginino)succinate (R01954, EC 6.3.4.5). Catalysed by argininosuccinate synthase: MSVAZ_0703.
(5) N-(L-Arginino)succinate <=> L-Arginine. N-(L-Arginino)succinate <=> Fumarate + L-Arginine (R01086, EC 4.3.2.1). Catalysed by argininosuccinate lyase: MSVAZ_2420.
(6) L-Arginine <=> CO2 + Ammonia. Reaction R13308. No gene is listed for this step.

[Glyoxylate cycle (module M00012, partly present)]
(1) Acetyl-CoA + Oxaloacetate <=> Citrate. Citrate + CoA <=> Acetyl-CoA + H2O + Oxaloacetate (R00351, EC 2.3.3.1, 2.3.3.3). Catalysed by citrate synthase: MSVAZ_0314; citrate (Re)-synthase: MSVAZ_3196.
(2) Citrate <=> cis-Aconitate. Citrate <=> cis-Aconitate + H2O (R01325, EC 4.2.1.3). Catalysed by aconitate hydratase: MSVAZ_0313.
(3) cis-Aconitate <=> Isocitrate. Isocitrate <=> cis-Aconitate + H2O (R01900, EC 4.2.1.3). Catalysed by aconitate hydratase: MSVAZ_0313.
(4) Isocitrate <=> Glyoxylate. Reaction R00479. No gene is listed for this step.
(5) Acetyl-CoA + Glyoxylate => (S)-Malate. Reaction R00472 or R00473 then R10612. No gene is listed for this step.
(6) (S)-Malate <=> Oxaloacetate. (S)-Malate + NAD+ <=> Oxaloacetate + NADH + H+ (R00342, EC 1.1.1.37). Catalysed by malate dehydrogenase: MSVAZ_0435.

[Phenylalanine biosynthesis, chorismate => phenylpyruvate => phenylalanine (module M00024, partly present)]
(1) Chorismate <=> Prephenate (R01715, EC 5.4.99.5). Catalysed by chorismate mutase: MSVAZ_1854.
(2) Prephenate <=> Phenylpyruvate. Prephenate <=> Phenylpyruvate + H2O + CO2 (R01373, EC 4.2.1.51). Catalysed by prephenate dehydratase: MSVAZ_2814.
(3) Phenylpyruvate <=> L-Phenylalanine. L-Phenylalanine + 2-Oxoglutarate <=> Phenylpyruvate + L-Glutamate (R00694, EC 2.6.1.1, 2.6.1.9). Catalysed by aspartate aminotransferase: MSVAZ_1102, MSVAZ_1861; histidinol-phosphate aminotransferase: MSVAZ_3390.

[dTDP-L-Rha biosynthesis, Glc-1P => dTDP-L-Rha (module M00793, partly present)]
(1) D-Glucose 1-phosphate <=> dTDP-glucose. dTTP + D-Glucose 1-phosphate <=> Diphosphate + dTDP-glucose (R02328, EC 2.7.7.24). Catalysed by glucose-1-phosphate thymidylyltransferase: MSVAZ_1928; UDP-N-acetylglucosamine diphosphorylase / glucose-1-phosphate thymidylyltransferase / UDP-N-acetylgalactosamine diphosphorylase / glucosamine-1-phosphate N-acetyltransferase / galactosamine-1-phosphate N-acetyltransferase: MSVAZ_1931.
(2) dTDP-glucose <=> dTDP-4-oxo-6-deoxy-D-glucose. dTDP-glucose <=> dTDP-4-oxo-6-deoxy-D-glucose + H2O (R06513, EC 4.2.1.46). Catalysed by dTDP-glucose 4,6-dehydratase: MSVAZ_0837.
(3) dTDP-4-oxo-6-deoxy-D-glucose <=> dTDP-4-dehydro-beta-L-rhamnose. Reaction R06514. No gene is listed for this step.
(4) dTDP-4-dehydro-beta-L-rhamnose <=> dTDP-L-rhamnose. Reaction R02777. No gene is listed for this step.

[Further reactions]
L-Glutamate <=> L-Glutamyl-tRNA(Glu). tRNA(Glu) + L-Glutamate + ATP <=> L-Glutamyl-tRNA(Glu) + Diphosphate + AMP (R05578, EC 6.1.1.17). Catalysed by glutamyl-tRNA synthetase: MSVAZ_0548.
D-Ribulose 1,5-bisphosphate <=> 2-Phosphoglycolate + 3-Phospho-D-glycerate. D-Ribulose 1,5-bisphosphate + Oxygen <=> 3-Phospho-D-glycerate + 2-Phosphoglycolate (R03140, EC 4.1.1.39). Catalysed by ribulose-bisphosphate carboxylase large chain: MSVAZ_3422.
2-Phosphoglycolate <=> Glycolate. 2-Phosphoglycolate + H2O <=> Glycolate + Orthophosphate (R01334, EC 3.1.3.18). Catalysed by phosphoglycolate phosphatase: MSVAZ_1655; phosphoglycolate phosphatase: MSVAZ_1616.
Glycolate + Oxygen <=> Glyoxylate + Hydrogen peroxide (R00475, EC 1.1.3.15). Catalysed by glycolate dehydrogenase FAD-linked subunit: MSVAZ_0060.
Glycine <=> L-Serine. 5,10-Methylenetetrahydrofolate + Glycine + H2O <=> Tetrahydrofolate + L-Serine (R00945, EC 2.1.2.1). Catalysed by glycine hydroxymethyltransferase: MSVAZ_1058.
D-Ribulose 5-phosphate <=> L-3,4-Dihydroxybutan-2-one 4-phosphate. D-Ribulose 5-phosphate <=> L-3,4-Dihydroxybutan-2-one 4-phosphate + Formate (R07281, EC 4.1.99.12). Catalysed by 3,4-dihydroxy 2-butanone 4-phosphate synthase: MSVAZ_0499.
5-Amino-6-(1-D-ribitylamino)uracil + L-3,4-Dihydroxybutan-2-one 4-phosphate <=> 6,7-Dimethyl-8-(D-ribityl)lumazine. 5-Amino-6-(1-D-ribitylamino)uracil + L-3,4-Dihydroxybutan-2-one 4-phosphate <=> 6,7-Dimethyl-8-(D-ribityl)lumazine + 2 H2O + Orthophosphate (R04457, EC 2.5.1.78). Catalysed by 6,7-dimethyl-8-ribityllumazine synthase: MSVAZ_1101.
6,7-Dimethyl-8-(D-ribityl)lumazine <=> Riboflavin. 2 6,7-Dimethyl-8-(D-ribityl)lumazine <=> Riboflavin + 5-Amino-6-(1-D-ribitylamino)uracil (R00066, EC 2.5.1.9). Catalysed by riboflavin synthase: MSVAZ_1100.
FMN <=> FAD. ATP + FMN <=> Diphosphate + FAD (R00161, EC 2.7.7.2). Catalysed by FAD synthetase: MSVAZ_1103.
4-Hydroxy-3-polyprenylbenzoate <=> 2-Polyprenylphenol. 2-Polyprenylphenol + CO2 <=> 4-Hydroxy-3-polyprenylbenzoate (R04985, EC 4.1.1.98). Catalysed by flavin prenyltransferase: MSVAZ_2558.
D-Fructose 6-phosphate <=> D-Mannose 6-phosphate. D-Mannose 6-phosphate <=> D-Fructose 6-phosphate (R00772, EC 5.3.1.8). Catalysed by mannose-6-phosphate isomerase: MSVAZ_0635; mannose-1-phosphate guanylyltransferase / mannose-6-phosphate isomerase: MSVAZ_0736.
D-Mannose 6-phosphate <=> D-Mannose 1-phosphate (R01818, EC 5.4.2.8). Catalysed by phosphomannomutase / phosphoglucomutase: MSVAZ_0320.
D-Mannose 1-phosphate <=> GDP-mannose. GTP + D-Mannose 1-phosphate <=> Diphosphate + GDP-mannose (R00885, EC 2.7.7.13). Catalysed by mannose-1-phosphate guanylyltransferase: MSVAZ_2803; mannose-1-phosphate guanylyltransferase / mannose-6-phosphate isomerase: MSVAZ_0736.
Indoleglycerol phosphate <=> Indole. Indoleglycerol phosphate <=> Indole + D-Glyceraldehyde 3-phosphate (R02340, EC 4.2.1.20). Catalysed by tryptophan synthase alpha chain: MSVAZ_2121; tryptophan synthase beta chain: MSVAZ_2122; tryptophan synthase beta chain: MSVAZ_2168.
L-Methionine <=> S-Adenosyl-L-methionine. Orthophosphate + Diphosphate + S-Adenosyl-L-methionine <=> ATP + L-Methionine + H2O (R00177, EC 2.5.1.6). Catalysed by S-adenosylmethionine synthetase: MSVAZ_0766, MSVAZ_3333.
Starch <=> Maltodextrin. Starch + n H2O <=> (n+1) Maltodextrin (R11261, EC 3.2.1.68). Catalysed by isoamylase: MSVAZ_2431.
L-Aspartate <=> beta-Alanine. L-Aspartate <=> beta-Alanine + CO2 (R00489, EC 4.1.1.11, 4.1.1.15). Catalysed by glutamate decarboxylase: MSVAZ_2252; tyrosine decarboxylase / aspartate 1-decarboxylase: MSVAZ_3508.
L-Arogenate <=> L-Phenylalanine. L-Arogenate <=> L-Phenylalanine + H2O + CO2 (R00691, EC 4.2.1.51). Catalysed by prephenate dehydratase: MSVAZ_2814.
trans,trans-Farnesyl diphosphate <=> di-trans,poly-cis-Undecaprenyl diphosphate. trans,trans-Farnesyl diphosphate + 8 Isopentenyl diphosphate <=> di-trans,poly-cis-Undecaprenyl diphosphate + 8 Diphosphate (R06447, EC 2.5.1.31). Catalysed by undecaprenyl diphosphate synthase: MSVAZ_0201, MSVAZ_0712.
trans,trans-Farnesyl diphosphate <=> all-trans-Octaprenyl diphosphate. trans,trans-Farnesyl diphosphate + 5 Isopentenyl diphosphate <=> all-trans-Octaprenyl diphosphate + 5 Diphosphate (R09248, EC 2.5.1.90). Catalysed by octaprenyl-diphosphate synthase: MSVAZ_2966.
Acetate <=> Acetyl-CoA. ATP + Acetate + CoA <=> AMP + Diphosphate + Acetyl-CoA (R00235, EC 6.2.1.1). Catalysed by acetyl-CoA synthetase: MSVAZ_1285.
Malonyl-CoA <=> Dodecanoyl-[acyl-carrier protein]. Malonyl-CoA + Acetyl-CoA <=> Dodecanoyl-[acyl-carrier protein] (R11671). Catalysed by 3-oxoacyl-[acyl-carrier protein] reductase: MSVAZ_2437.
L-Aspartate <=> Oxaloacetate. L-Aspartate + 2-Oxoglutarate <=> Oxaloacetate + L-Glutamate (R00355, EC 2.6.1.1). Catalysed by aspartate aminotransferase: MSVAZ_1102, MSVAZ_1861.
